bin33.mdl (vicru93/Community-scale-metabolic-modelling-in-AD): Lipopolysaccharide biosynthesis
Organism: an organism or community that the file does not name
12 reactions and 4 genes.
The model file names no subsystems; reactions are grouped by the subsystem or pathway that their identifiers have in BiGG, VMH, KEGG or MetaCyc, so a group may be only a fragment of its pathway.

reaction | equation | compartment | EC | gene rule | PMID
rxn06729_c0: (R)-3-Hydroxytetradecanoly-[acyl-carrier-protein]:UDP-N-acetyl-glucosamine 3-O-(3-hydroxytetradecanoyl)transferase | UDP-N-acetylglucosamine + H+ + HMA -> UDP-3-O-(beta-hydroxymyristoyl)-N-acetylglucosamine + ACP | cytosol | 2.3.1.129 | bin33.fa_assembly.RAST.CDS.2136 and bin33.fa_assembly.RAST.CDS.2136_mRNA and bin33.fa_assembly.RAST.CDS.141 and bin33.fa_assembly.RAST.CDS.141_mRNA | -
rxn03146_c0: UDP-3-O-[(3R)-3-hydroxymyristoyl]-N-acetylglucosamine amidohydrolase | H2O + UDP-3-O-(beta-hydroxymyristoyl)-N-acetylglucosamine -> Acetate + UDP-3-O-(beta-hydroxymyristoyl)-D-glucosamine | cytosol | 3.5.1.108 | - | -
rxn06723_c0: (3R)-3-hydroxymyristoyl-[acyl-carrier protein]:UDP-3-O-[(3R)-3-hydroxymyristoyl]-alpha-D-glucosamine N-acetyltransferase | UDP-3-O-(beta-hydroxymyristoyl)-D-glucosamine + HMA -> UDP-2,3-bis(3-hydroxytetradecanoyl)glucosamine + ACP | cytosol | 2.3.1.191 | - | -
rxn03159_c0: UDP-2,3-bis(3-hydroxytetradecanoyl)glucosamine:2,3-bis-(3-hydroxytetradecanoyl)-alpha-D-glucosaminyl-1-phosphate 2,3-bis(3-hydroxytetradecanoyl)-glucosaminyltransferase | UDP-2,3-bis(3-hydroxytetradecanoyl)glucosamine + Lipid X -> UDP + Lipid A disaccharide | cytosol | 2.4.1.182 | - | -
rxn03181_c0: ATP:2,3,2',3'-tetrakis(3-hydroxytetradecanoyl)-D-glucosaminyl-beta-D-1,6-glucosaminyl-alpha-phosphate 4-O'-phosphotransferase | Lipid A disaccharide + ATP -> Lipid IV(A) + ADP + H+ | cytosol | 2.7.1.130 | - | -
rxn03182_c0: CMP-3-deoxy-D-manno-oct-2-ulosonate:lipid IVA 3-deoxy-D-manno-oct-2-ulosonate transferase | CMP-KDO + Lipid IV(A) -> CMP + H+ + KDO-lipid IV(A) | cytosol | 2.4.99.12 | - | -
rxn03439_c0: CMP-3-deoxy-D-manno-oct-2-ulosonate:(KDO)-lipid IVA 3-deoxy-D-manno-oct-2-ulosonate transferase | KDO-lipid IV(A) + CMP-KDO -> CMP + H+ + kdo2-lipid iva | cytosol | 2.4.99.13 | - | -
rxn06865_c0: Endotoxin Synthesis (lauroyl transferase) | kdo2-lipid iva + Dodecanoyl-ACP -> Lauroyl-KDO2-lipid IV(A) + ACP | cytosol | 2.3.1.241, 2.3.1.- | - | -
rxn03130_c0: UDP-2,3-bis[(3R)-3-hydroxymyristoyl]-alpha-D-glucosamine 2,3-bis[(3R)-3-hydroxymyristoyl]-beta-D-glucosaminyl 1-phosphate phosphohydrolase | H2O + UDP-2,3-bis(3-hydroxytetradecanoyl)glucosamine -> 2 H+ + UMP + Lipid X | cytosol | 3.6.1.54 | - | -
rxn02331_c0: phosphoenolpyruvate:D-arabinose-5-phosphate C-(1-carboxyvinyl)transferase (phosphate-hydrolysing, 2-carboxy-2-oxoethyl-forming) | H2O + Phosphoenolpyruvate + D-Arabinose5-phosphate -> 3-Deoxy-D-manno-octulosonate8-phosphate + Phosphate | cytosol | 2.5.1.55, 4.1.2.16 | - | -
rxn02404_c0: 3-Deoxy-D-manno-octulosonate-8-phosphate 8-phosphohydrolase | H2O + 3-Deoxy-D-manno-octulosonate8-phosphate -> KDO + Phosphate | cytosol | 3.1.3.45 | - | -
rxn02405_c0: CTP:3-deoxy-D-manno-octulosonate cytidylyltransferase | CTP + KDO -> CMP-KDO + PPi + H+ | cytosol | 2.7.7.38 | - | -

Genes: bin33.fa_assembly.RAST.CDS.2136, bin33.fa_assembly.RAST.CDS.2136_mRNA, bin33.fa_assembly.RAST.CDS.141, bin33.fa_assembly.RAST.CDS.141_mRNA